Vitamin B6 metabolism in Natranaerobius thermophilus (strain ATCC BAA-1301 / DSM 18059 / JW/NM-WN-LF)
Subsystem of Path2Models BMID000000140598, a genome-scale metabolic model of Natranaerobius thermophilus (strain ATCC BAA-1301 / DSM 18059 / JW/NM-WN-LF). It holds 11 reactions and 8 genes.
The model assigns no subsystems; reactions are grouped by the KEGG pathway of their KEGG reaction, so a group may be only a fragment of its pathway. Arrows are two-way because the pipeline did not curate directions.

1. ATP:pyridoxal 5'-phosphotransferase (MNXR4534_i), EC 2.7.1.35
   H(+) + pyridoxamine 5'-phosphate(1-) + ADP <-> ATP + pyridoxaminium(1+)  (intracellular)
   Genes: Nther_1948 or MetaCyc_GHRL_1997_MONOMER
   KEGG R02493

2. pyridoxamine-5'-phosphate phosphohydrolase (MNXR3064_i), EC 3.1.3.74
   H2O + pyridoxamine 5'-phosphate(1-) <-> pyridoxaminium(1+) + phosphate  (intracellular)
   Genes: Nther_1948
   KEGG R02494

3. ATP:pyridoxine 5'-phosphotransferase (MNXR4539_i), EC 2.7.1.-, 2.7.1.35
   H(+) + pyridoxine 5'-phosphate(2-) + ADP <-> ATP + pyridoxine  (intracellular)
   Genes: Nther_1948
   KEGG R01909

4. pyridoxine-5'-phosphate phosphohydrolase (MNXR4141_i), EC 3.1.3.74
   H2O + pyridoxine 5'-phosphate(2-) <-> pyridoxine + phosphate  (intracellular)
   Genes: Nther_1948
   KEGG R01911

5. O-Phospho-4-hydroxy-L-threonine phospho-lyase (adding water) (MNXR239_i), EC 4.2.3.1
   H2O + 4-(phosphonooxy)-L-threonine <-> 4-hydroxy-L-threonine + phosphate  (intracellular)
   Genes: Nther_0909 or Nther_2066
   KEGG R05086

6. Pyridoxal:NAD+ 4-oxidoreductase (MNXR6819_i), EC 1.1.1.107
   H(+) + NADH(2-) + 4-pyridoxolactone <-> pyridoxal + NAD(+)  (intracellular)
   Genes: MetaCyc_GHRL_1396_MONOMER or MetaCyc_GHRL_2658_MONOMER or MetaCyc_GHRL_2802_MONOMER
   KEGG R01707

7. ATP:pyridoxal 5'-phosphotransferase (MNXR4538_i), EC 2.7.1.35
   H(+) + pyridoxal 5'-phosphate + ADP <-> ATP + pyridoxal  (intracellular)
   Genes: Nther_1948
   KEGG R00174

8. pyridoxal-5'-phosphate phosphohydrolase (MNXR4543_i), EC 3.1.3.74
   pyridoxal + phosphate <-> pyridoxal 5'-phosphate + H2O  (intracellular)
   Genes: Nther_1948
   KEGG R00173

9. Pyridoxal 5-phosphate synthase (MNXR60414_i), EC 4.3.3.6
   H(+) + pyridoxal 5'-phosphate + 3 H2O + L-glutamate + phosphate <-> D-ribulose 5-phosphate(2-) + L-glutamine zwitterion + D-glyceraldehyde 3-phosphate  (intracellular)
   Genes: Nther_0012
   KEGG R07456

10. Pyridoxamine-5'-phosphate:oxygen oxidoreductase (deaminating) (MNXR4532_i), EC 1.4.3.5
   H2O + pyridoxamine 5'-phosphate(1-) + dioxygen <-> NH4(+) + pyridoxal 5'-phosphate + hydrogen peroxide  (intracellular)
   KEGG R00277

11. Pyridoxine 5-phosphate:oxygen oxidoreductase (MNXR4138_i), EC 1.4.3.5
   dioxygen + pyridoxine 5'-phosphate(2-) <-> pyridoxal 5'-phosphate + hydrogen peroxide  (intracellular)
   KEGG R00278

Genes: Nther_0012, Nther_1948, MetaCyc_GHRL_1997_MONOMER, Nther_0909, Nther_2066, MetaCyc_GHRL_1396_MONOMER, MetaCyc_GHRL_2658_MONOMER, MetaCyc_GHRL_2802_MONOMER